D-Amino acid metabolism - Anaeromyxobacter sp. K
KEGG pathway ank00470
Organism: Anaeromyxobacter sp. K (Prokaryotes > Bacteria > Myxococcota > Anaeromyxobacter)
Genes are placed on KEGG's reference pathway by orthology. The organism may not use every step.
Only part of this genome's gene assignments is listed here.
Class: Metabolism > Metabolism of other amino acids

[Reactions]
D-Alanine => D-Alanyl-D-alanine. ATP + 2 D-Alanine <=> ADP + Orthophosphate + D-Alanyl-D-alanine (R01150, EC 6.3.2.4). Catalysed by D-alanine-D-alanine ligase: AnaeK_1410.
D-Glutamate => UDP-N-acetylmuramoyl-L-alanyl-D-glutamate. ATP + UDP-N-acetylmuramoyl-L-alanine + D-Glutamate <=> ADP + Orthophosphate + UDP-N-acetylmuramoyl-L-alanyl-D-glutamate (R02783, EC 6.3.2.9). Catalysed by UDP-N-acetylmuramoylalanine--D-glutamate ligase: AnaeK_3825.
D-Cysteine => Pyruvate. D-Cysteine + H2O <=> Hydrogen sulfide + Ammonia + Pyruvate (R01874, EC 4.4.1.15). Catalysed by D-cysteine desulfhydrase: AnaeK_2428.
meso-2,6-Diaminoheptanedioate => L-Lysine. meso-2,6-Diaminoheptanedioate <=> L-Lysine + CO2 (R00451, EC 4.1.1.20). Catalysed by diaminopimelate decarboxylase: AnaeK_4193.
